# Nitrogen cycle - Sphaerotilus sulfidivorans
KEGG pathway snn01310
Organism: Sphaerotilus sulfidivorans (Prokaryotes > Bacteria > Betaproteobacteria > Sphaerotilus)
Derived from the reference map by orthology, which does not show that the pathway is active here.
Class: Pathway map

## Dissimilatory nitrate reduction, nitrate => ammonia (module M00530, complete in this genome)
(1) Nitrate => Nitrite. Nitrite + Acceptor + H2O <=> Nitrate + Reduced acceptor (R00798, EC 1.7.99.-). Catalysed by assimilatory nitrate reductase catalytic subunit: EWH46_11585; nitrate reductase (cytochrome): napA (EWH46_18745); nitrate reductase (cytochrome), electron transfer subunit: EWH46_18760. Alternatively: 2 Ferrocytochrome + Nitrate <=> 2 Ferricytochrome + Nitrite + H2O (R03071, EC 1.9.6.1). Catalysed by nitrate reductase (cytochrome): napA.
(2) Nitrite => Ammonia. Ammonia + 3 NAD+ + 2 H2O <=> Nitrite + 3 NADH + 3 H+ (R00787, EC 1.7.1.15, 1.7.1.4). Catalysed by nitrite reductase (NADH) large subunit: EWH46_07735; nitrite reductase (NADH) small subunit: nirD (EWH46_07730); nitrite reductase [NAD(P)H] large subunit: EWH46_11580.

## Further reactions
* Nitric oxide => Nitrous oxide. 2 Nitric oxide + 2 Ferrocytochrome c + 2 H+ <=> Nitrous oxide + 2 Ferricytochrome c + H2O (R00294, EC 1.7.2.5). Catalysed by nitric oxide reductase subunit C: EWH46_18775; nitric oxide reductase subunit B: EWH46_18780.

## Modules complete in this genome
* Dissimilatory nitrate reduction, nitrate => ammonia (M00530)
